One subsystem of bin15.fa_assembly.RAST.mdl (vicru93/Community-scale-metabolic-modelling-in-AD), a genome-scale metabolic model of an organism or community that the file does not name: 50 reactions and 59 genes.
The model file names no subsystems; reactions are grouped by the subsystem or pathway that their identifiers have in BiGG, VMH, KEGG or MetaCyc, so a group may be only a fragment of its pathway.

- PPi + H+ + AICAR ⇌ PRPP + 5-Amino-4-imidazolecarboxyamide in the cytosol. 1-(5'-Phosphoribosyl)-5-amino-4-imidazolecarboxamide:pyrophosphate phosphoribosyltransferase (EC 2.4.2.7), encoded by bin15.fa_assembly.RAST.CDS.1446_mRNA and bin15.fa_assembly.RAST.CDS.1446.
- PRPP + HYXN → PPi + H+ + IMP in the cytosol. IMP:diphosphate phospho-D-ribosyltransferase (EC 2.4.2.8), encoded by bin15.fa_assembly.RAST.CDS.418 and bin15.fa_assembly.RAST.CDS.418_mRNA.
- H2O + IMP → Phosphate + Inosine in the cytosol. Inosine 5'-monophosphate phosphohydrolase (EC 3.1.3.5, 3.1.3.99), encoded by bin15.fa_assembly.RAST.CDS.591 and bin15.fa_assembly.RAST.CDS.591_mRNA.
- Phosphate + Inosine ⇌ HYXN + Ribose 1-phosphate in the cytosol. inosine:phosphate alpha-D-ribosyltransferase (EC 2.4.2.1, 2.4.2.15), encoded by bin15.fa_assembly.RAST.CDS.232 and bin15.fa_assembly.RAST.CDS.232_mRNA.
- H2O + NAD + HYXN ⇌ NADH + H+ + XAN in the cytosol. hypoxanthine:NAD+ oxidoreductase (EC 1.17.1.4), encoded by bin15.fa_assembly.RAST.CDS.819 and bin15.fa_assembly.RAST.CDS.467_mRNA and bin15.fa_assembly.RAST.CDS.818 and bin15.fa_assembly.RAST.CDS.1370 and bin15.fa_assembly.RAST.CDS.819_mRNA and bin15.fa_assembly.RAST.CDS.467 and bin15.fa_assembly.RAST.CDS.1435 and bin15.fa_assembly.RAST.CDS.818_mRNA and bin15.fa_assembly.RAST.CDS.1370_mRNA and bin15.fa_assembly.RAST.CDS.1421 and bin15.fa_assembly.RAST.CDS.1435_mRNA and bin15.fa_assembly.RAST.CDS.1420_mRNA and bin15.fa_assembly.RAST.CDS.1371_mRNA and bin15.fa_assembly.RAST.CDS.1371 and bin15.fa_assembly.RAST.CDS.1420 and bin15.fa_assembly.RAST.CDS.1372 and bin15.fa_assembly.RAST.CDS.1372_mRNA.
- H2O + NAD + XAN → NADH + H+ + Urate in the cytosol. xanthine:NAD+ oxidoreductase (EC 1.1.1.204, 1.17.1.4), encoded by bin15.fa_assembly.RAST.CDS.819 and bin15.fa_assembly.RAST.CDS.467_mRNA and bin15.fa_assembly.RAST.CDS.818 and bin15.fa_assembly.RAST.CDS.1370 and bin15.fa_assembly.RAST.CDS.819_mRNA and bin15.fa_assembly.RAST.CDS.467 and bin15.fa_assembly.RAST.CDS.1435 and bin15.fa_assembly.RAST.CDS.818_mRNA and bin15.fa_assembly.RAST.CDS.1370_mRNA and bin15.fa_assembly.RAST.CDS.1421 and bin15.fa_assembly.RAST.CDS.1435_mRNA and bin15.fa_assembly.RAST.CDS.1420_mRNA and bin15.fa_assembly.RAST.CDS.1371_mRNA and bin15.fa_assembly.RAST.CDS.1371 and bin15.fa_assembly.RAST.CDS.1420 and bin15.fa_assembly.RAST.CDS.1372 and bin15.fa_assembly.RAST.CDS.1372_mRNA.
- H2O + Xanthosine ⇌ D-Ribose + XAN in the cytosol. Xanthosine ribohydrolase (EC 3.2.2.1, 3.2.2.8), encoded by bin15.fa_assembly.RAST.CDS.728_mRNA and bin15.fa_assembly.RAST.CDS.844_mRNA and bin15.fa_assembly.RAST.CDS.844 and bin15.fa_assembly.RAST.CDS.327_mRNA and bin15.fa_assembly.RAST.CDS.327 and bin15.fa_assembly.RAST.CDS.728.
- H2O + Inosine ⇌ D-Ribose + HYXN in the cytosol. Inosine ribohydrolase (EC 3.2.2.1, 3.2.2.8, 3.2.2.2), encoded by bin15.fa_assembly.RAST.CDS.728_mRNA and bin15.fa_assembly.RAST.CDS.844_mRNA and bin15.fa_assembly.RAST.CDS.844 and bin15.fa_assembly.RAST.CDS.327_mRNA and bin15.fa_assembly.RAST.CDS.327 and bin15.fa_assembly.RAST.CDS.728.
- H2O + Guanosine ⇌ D-Ribose + Guanine in the cytosol. Guanosine ribohydrolase (EC 3.2.2.1, 3.2.2.8), encoded by bin15.fa_assembly.RAST.CDS.728_mRNA and bin15.fa_assembly.RAST.CDS.844_mRNA and bin15.fa_assembly.RAST.CDS.844 and bin15.fa_assembly.RAST.CDS.327_mRNA and bin15.fa_assembly.RAST.CDS.327 and bin15.fa_assembly.RAST.CDS.728.
- Phosphate + Guanosine ⇌ Guanine + Ribose 1-phosphate in the cytosol. guanosine:phosphate alpha-D-ribosyltransferase (EC 2.4.2.1, 2.4.2.15), encoded by bin15.fa_assembly.RAST.CDS.232 and bin15.fa_assembly.RAST.CDS.232_mRNA.
- PRPP + Guanine → PPi + H+ + GMP in the cytosol. GMP:diphosphate 5-phospho-alpha-D-ribosyltransferase (EC 2.4.2.7, 2.4.2.8, 2.4.2.22), encoded by bin15.fa_assembly.RAST.CDS.418 and bin15.fa_assembly.RAST.CDS.418_mRNA.
- H2O + GMP → Phosphate + Guanosine in the cytosol. Guanosine 5'-monophosphate phosphohydrolase (EC 3.1.3.5), encoded by bin15.fa_assembly.RAST.CDS.591 and bin15.fa_assembly.RAST.CDS.591_mRNA.
- ATP + H+ + GMP ⇌ ADP + GDP in the cytosol. ATP:GMP phosphotransferase (EC 2.7.4.8), encoded by bin15.fa_assembly.RAST.CDS.1493 and bin15.fa_assembly.RAST.CDS.1493_mRNA.
- Phosphate + Deoxyguanosine ⇌ Guanine + deoxyribose-1-phosphate in the cytosol. Deoxyguanosine:orthophosphate ribosyltransferase (EC 2.4.2.1, 2.4.2.4), encoded by bin15.fa_assembly.RAST.CDS.232 and bin15.fa_assembly.RAST.CDS.232_mRNA.
- H2O + H+ + Guanine → NH3 + XAN in the cytosol. Guanine aminohydrolase (EC 3.5.4.3), encoded by bin15.fa_assembly.RAST.CDS.1076_mRNA and bin15.fa_assembly.RAST.CDS.1076.
- PRPP + XAN → PPi + H+ + XMP in the cytosol. XMP:pyrophosphate phosphoribosyltransferase (EC 2.4.2.22, 2.4.2.8), encoded by bin15.fa_assembly.RAST.CDS.1323_mRNA and bin15.fa_assembly.RAST.CDS.1323.
- H2O + ATP + L-Glutamine + XMP → PPi + AMP + L-Glutamate + 3 H+ + GMP in the cytosol. Xanthosine-5'-phosphate:L-glutamine amido-ligase (AMP-forming) (EC 6.3.5.2), encoded by bin15.fa_assembly.RAST.CDS.1105 or bin15.fa_assembly.RAST.CDS.1105.
- H2O + XMP → Phosphate + Xanthosine in the cytosol. Xanthosine 5'-phosphate phosphohydrolase (EC 3.1.3.5), encoded by bin15.fa_assembly.RAST.CDS.591 and bin15.fa_assembly.RAST.CDS.591_mRNA.
- Phosphate + Xanthosine ⇌ XAN + Ribose 1-phosphate in the cytosol. Xanthosine:orthophosphate ribosyltransferase (EC 2.4.2.1, 2.4.2.-), encoded by bin15.fa_assembly.RAST.CDS.232 and bin15.fa_assembly.RAST.CDS.232_mRNA.
- Phosphate + Adenosine ⇌ Adenine + Ribose 1-phosphate in the cytosol. Adenosine:phosphate alpha-D-ribosyltransferase (EC 2.4.2.1), encoded by bin15.fa_assembly.RAST.CDS.232 and bin15.fa_assembly.RAST.CDS.232_mRNA.
- H2O + H+ + Adenine → NH3 + HYXN in the cytosol. Adenine aminohydrolase (EC 3.5.4.2), encoded by bin15.fa_assembly.RAST.CDS.478 and bin15.fa_assembly.RAST.CDS.478_mRNA and bin15.fa_assembly.RAST.CDS.381_mRNA and bin15.fa_assembly.RAST.CDS.381.
- Phosphate + Deoxyinosine ⇌ HYXN + deoxyribose-1-phosphate in the cytosol. Deoxyinosine:orthophosphate ribosyltransferase (EC 2.4.2.1, 2.4.2.4), encoded by bin15.fa_assembly.RAST.CDS.232 and bin15.fa_assembly.RAST.CDS.232_mRNA.
- Phosphate + Deoxyadenosine ⇌ Adenine + deoxyribose-1-phosphate in the cytosol. Deoxyadenosine:orthophosphate ribosyltransferase (EC 2.4.2.1), encoded by bin15.fa_assembly.RAST.CDS.232 and bin15.fa_assembly.RAST.CDS.232_mRNA.
- PRPP + Adenine → PPi + AMP + H+ in the cytosol. AMP:diphosphate phospho-D-ribosyltransferase (EC 2.4.2.7, 2.4.2.8), encoded by bin15.fa_assembly.RAST.CDS.1446_mRNA and bin15.fa_assembly.RAST.CDS.1446.
- H2O + NAD + IMP ⇌ NADH + H+ + XMP in the cytosol. IMP:NAD+ oxidoreductase (EC 1.1.1.205), encoded by bin15.fa_assembly.RAST.CDS.876.
- H2O + XTP → PPi + 2 H+ + XMP in the cytosol. XTP pyrophosphohydrolase (EC 3.6.1.66, 3.6.1.-, 3.6.1.19), encoded by bin15.fa_assembly.RAST.CDS.969.
- H2O + Guanosine 3',5'-bis(diphosphate) → PPi + GDP in the cytosol. guanosine-3',5'-bis(diphosphate) 3'-diphosphohydrolase (EC 3.1.7.2), encoded by bin15.fa_assembly.RAST.CDS.1565.
- H2O + ITP → PPi + 2 H+ + IMP in the cytosol. Inosine 5'-triphosphate pyrophosphohydrolase (EC 3.6.1.-, 3.6.1.8, 3.6.1.19), encoded by bin15.fa_assembly.RAST.CDS.969.
- ATP + AMP + H+ ⇌ 2 ADP in the cytosol. ATP:AMP phosphotransferase (EC 2.7.4.3), encoded by bin15.fa_assembly.RAST.CDS.1457_mRNA and bin15.fa_assembly.RAST.CDS.1457.
- H2O + AMP → Phosphate + Adenosine in the cytosol. Adenosine 5'-monophosphate phosphohydrolase (EC 3.1.3.5), encoded by bin15.fa_assembly.RAST.CDS.591 and bin15.fa_assembly.RAST.CDS.591_mRNA.
- ATP + Adenosine → ADP + AMP + H+ in the cytosol. ATP:adenosine 5'-phosphotransferase (EC 2.7.1.20, 2.7.1.74), no gene assigned.
- H2O + dGTP ⇌ Deoxyguanosine + Triphosphate in the cytosol. dGTP triphosphohydrolase (EC 3.1.5.1), encoded by bin15.fa_assembly.RAST.CDS.937 and bin15.fa_assembly.RAST.CDS.937_mRNA.
- H2O + ADPribose → AMP + 2 H+ + ribose-5-phosphate in the cytosol. ADPribose ribophosphohydrolase (EC 3.6.1.53, 3.6.1.13, 3.6.1.-, 3.6.1.21), encoded by bin15.fa_assembly.RAST.CDS.1135 and bin15.fa_assembly.RAST.CDS.1135_mRNA.
- ADP + trdrd → H2O + dADP + trdox in the cytosol. 2'-Deoxyadenosine 5'-diphosphate:oxidized-thioredoxin 2'-oxidoreductase (EC 1.17.4.1), encoded by bin15.fa_assembly.RAST.CDS.1483 and bin15.fa_assembly.RAST.CDS.1483_mRNA.
- ATP + H+ + dAMP ⇌ ADP + dADP in the cytosol. ATP:dAMP phosphotransferase (EC 2.7.4.3, 2.7.4.11), encoded by bin15.fa_assembly.RAST.CDS.1457_mRNA and bin15.fa_assembly.RAST.CDS.1457.
- ATP + GTP → AMP + 2 H+ + Guanosine 5'-triphosphate,3'-diphosphate in the cytosol. ATP:GTP 3'-diphosphotransferase (EC 2.7.6.5), encoded by bin15.fa_assembly.RAST.CDS.1565.
- H2O + dGTP → PPi + 2 H+ + dGMP in the cytosol. 2'-Deoxyguanosine 5'-triphosphate diphosphohydrolase (EC 3.6.1.-, 3.6.1.19), encoded by bin15.fa_assembly.RAST.CDS.533_mRNA and bin15.fa_assembly.RAST.CDS.533.
- H2O + dGMP → Phosphate + Deoxyguanosine in the cytosol. 2'-Deoxyguanosine 5'-monophosphate phosphohydrolase (EC 3.1.3.5), encoded by bin15.fa_assembly.RAST.CDS.591 and bin15.fa_assembly.RAST.CDS.591_mRNA.
- ATP + H+ + dGMP ⇌ ADP + dGDP in the cytosol. ATP:(d)GMP phosphotransferase (EC 2.7.4.8, 2.7.4.12), encoded by bin15.fa_assembly.RAST.CDS.1493 and bin15.fa_assembly.RAST.CDS.1493_mRNA.
- H2O + dAMP → Phosphate + Deoxyadenosine in the cytosol. 2'-Deoxyadenosine 5'-monophosphate phosphohydrolase (EC 3.1.3.5), encoded by bin15.fa_assembly.RAST.CDS.591 and bin15.fa_assembly.RAST.CDS.591_mRNA.
- H2O + GTP → PPi + 2 H+ + GMP in the cytosol. GTP diphosphohydrolase (diphosphate-forming) (EC 3.6.1.8, 3.6.1.19), encoded by bin15.fa_assembly.RAST.CDS.533_mRNA and bin15.fa_assembly.RAST.CDS.533.
- GDP + trdrd → H2O + dGDP + trdox in the cytosol. 2'-Deoxyguanosine 5'-diphosphate:oxidized-thioredoxin 2'-oxidoreductase (EC 1.17.4.1), encoded by (bin15.fa_assembly.RAST.CDS.1208 and bin15.fa_assembly.RAST.CDS.628) or (bin15.fa_assembly.RAST.CDS.1483 and bin15.fa_assembly.RAST.CDS.1483_mRNA).
- ATP + CO2 + NH3 ⇌ ADP + 2 H+ + Carbamoylphosphate in the cytosol. ATP:carbamate phosphotransferase (EC 2.7.2.2), encoded by bin15.fa_assembly.RAST.CDS.722 and bin15.fa_assembly.RAST.CDS.722_mRNA.
- H2O + ATP → PPi + AMP + 2 H+ in the cytosol. ATP diphosphohydrolase (diphosphate-forming) (EC 3.6.1.8), encoded by bin15.fa_assembly.RAST.CDS.533_mRNA and bin15.fa_assembly.RAST.CDS.533.
- H2O + dITP → PPi + 2 H+ + dIMP in the cytosol. 2'-Deoxyinosine-5'-triphosphate pyrophosphohydrolase (EC 3.6.1.-, 3.6.1.19), encoded by bin15.fa_assembly.RAST.CDS.969.
- 5-Hydroxy-2-oxo-4-ureido-2,5-dihydro-1H-imidazole-5-carboxylate → CO2 + (R)-Allantoin in the cytosol. rxn04457, no gene assigned.
- ATP + H2O → ADP + Phosphate + H+ in the cytosol. ATP hydrolysis (EC 3.6.4.4, 3.6.3.32, 3.6.3.27, 3.6.3.40, 3.6.3.7, 3.6.3.38, 3.6.3.22, 3.6.4.8, 3.6.3.48, 3.6.3.11, 3.6.3.5, 3.6.3.51, 3.6.1.3, 3.6.3.29, 3.6.3.35, 3.6.3.17, 3.6.3.50, 3.6.1.5, 3.6.3.12, 3.6.3.15, 3.6.3.37, 3.6.1.15, 3.6.3.49, 3.6.4.7, 3.6.3.1, 3.6.3.14, 3.6.3.25, 3.6.3.47, 3.6.3.41, 3.6.3.18, 3.6.3.52, 3.6.3.9, 3.6.4.10, 3.6.3.19, 3.6.4.2, 3.6.3.39, 3.6.3.3, 3.6.3.43, 3.6.3.28, 3.6.4.3, 3.6.4.5, 3.6.3.8, 3.6.3.42, 3.6.3.24, 3.6.3.26, 3.6.3.46, 3.6.3.16, 3.6.3.31, 3.6.4.1, 3.6.3.10, 3.6.3.53, 3.6.4.13, 3.6.4.12, 3.6.3.44, 3.6.3.21, 3.6.3.2, 3.6.4.6, 3.6.1.8, 3.6.3.6, 3.6.4.11, 3.6.4.9, 3.6.3.34, 3.6.3.33, 3.6.3.55, 3.6.3.36, 3.6.3.54, 3.6.3.4, 3.6.3.23, 3.6.3.20, 3.6.3.30), no gene assigned.
- ATP + GDP → ADP + GTP in the cytosol. ATP:GDP phosphotransferase (EC 2.7.4.6), no gene assigned.
- 10-Formyltetrahydrofolate + AICAR → Tetrahydrofolate + FAICAR in the cytosol. 10-Formyltetrahydrofolate:5'-phosphoribosyl-5-amino-4-imidazolecarboxamide formyltransferase (EC 2.1.2.3), no gene assigned.
- FAICAR → H2O + IMP in the cytosol. IMP 1,2-hydrolase (decyclizing) (EC 3.5.4.10, 2.1.2.3), no gene assigned.

Genes: bin15.fa_assembly.RAST.CDS.418, bin15.fa_assembly.RAST.CDS.418_mRNA, bin15.fa_assembly.RAST.CDS.232, bin15.fa_assembly.RAST.CDS.232_mRNA, bin15.fa_assembly.RAST.CDS.1446_mRNA, bin15.fa_assembly.RAST.CDS.1446, bin15.fa_assembly.RAST.CDS.819, bin15.fa_assembly.RAST.CDS.467_mRNA, bin15.fa_assembly.RAST.CDS.818, bin15.fa_assembly.RAST.CDS.1370, bin15.fa_assembly.RAST.CDS.819_mRNA, bin15.fa_assembly.RAST.CDS.467, bin15.fa_assembly.RAST.CDS.1435, bin15.fa_assembly.RAST.CDS.818_mRNA, bin15.fa_assembly.RAST.CDS.1370_mRNA, bin15.fa_assembly.RAST.CDS.1421, bin15.fa_assembly.RAST.CDS.1435_mRNA, bin15.fa_assembly.RAST.CDS.1420_mRNA, bin15.fa_assembly.RAST.CDS.1371_mRNA, bin15.fa_assembly.RAST.CDS.1371, bin15.fa_assembly.RAST.CDS.1420, bin15.fa_assembly.RAST.CDS.1372, bin15.fa_assembly.RAST.CDS.1372_mRNA, bin15.fa_assembly.RAST.CDS.969, bin15.fa_assembly.RAST.CDS.1565, bin15.fa_assembly.RAST.CDS.1457_mRNA, bin15.fa_assembly.RAST.CDS.1457, bin15.fa_assembly.RAST.CDS.478, bin15.fa_assembly.RAST.CDS.478_mRNA, bin15.fa_assembly.RAST.CDS.381_mRNA, bin15.fa_assembly.RAST.CDS.381, bin15.fa_assembly.RAST.CDS.591, bin15.fa_assembly.RAST.CDS.591_mRNA, bin15.fa_assembly.RAST.CDS.1105, bin15.fa_assembly.RAST.CDS.728_mRNA, bin15.fa_assembly.RAST.CDS.844_mRNA, bin15.fa_assembly.RAST.CDS.844, bin15.fa_assembly.RAST.CDS.327_mRNA, bin15.fa_assembly.RAST.CDS.327, bin15.fa_assembly.RAST.CDS.728, bin15.fa_assembly.RAST.CDS.937, bin15.fa_assembly.RAST.CDS.937_mRNA, bin15.fa_assembly.RAST.CDS.1493, bin15.fa_assembly.RAST.CDS.1493_mRNA, bin15.fa_assembly.RAST.CDS.1323_mRNA, bin15.fa_assembly.RAST.CDS.1323, bin15.fa_assembly.RAST.CDS.1135, bin15.fa_assembly.RAST.CDS.1135_mRNA, bin15.fa_assembly.RAST.CDS.1483, bin15.fa_assembly.RAST.CDS.1483_mRNA, bin15.fa_assembly.RAST.CDS.876, bin15.fa_assembly.RAST.CDS.533_mRNA, bin15.fa_assembly.RAST.CDS.533, bin15.fa_assembly.RAST.CDS.1208, bin15.fa_assembly.RAST.CDS.628, bin15.fa_assembly.RAST.CDS.722, bin15.fa_assembly.RAST.CDS.722_mRNA, bin15.fa_assembly.RAST.CDS.1076_mRNA, bin15.fa_assembly.RAST.CDS.1076

Subsystem: Purine metabolism